Model Exported from COBRA Toolbox (emilpaulitz/PCM): Histidine metabolism
Organism: an organism or community that the file does not name
12 reactions and 38 genes.

reaction | equation | compartment | EC | gene rule | PMID
R01071: 1-(5-phospho-D-ribosyl)-ATP:diphosphate phospho-alpha-D-ribosyl-transferase | Diphosphate, Pyrophosphate + 1-(5-Phospho-D-ribosyl)-ATP ⇌ Adenosine 5-triphosphate + 6 H+, proton + 5-Phosphoribosyl 1-pyrophosphate | chloroplast | 2.4.2.17 | LOC107781436 or LOC107792258 | -
R03012: L-histidinol:NAD+ oxidoreductase | NAD+ + L-histidinol ⇌ NADH + H+, proton + L-histidinal | chloroplast | 1.1.1.23 | lcl_NW_015833419.1_prot_XP_016505219.1_18579 or lcl_NW_015880098.1_prot_XP_016437398.1_33163 or lcl_NW_015890912.1_prot_XP_016445612.1_40558 or lcl_NW_015905261.1_prot_XP_016455455.1_49383 or lcl_NW_015905261.1_prot_XP_016455456.1_49384 or lcl_NW_015905261.1_prot_XP_016455457.1_49385 or lcl_NW_015905261.1_prot_XP_016455458.1_49386 or lcl_NW_015905261.1_prot_XP_016455459.1_49387 or lcl_NW_015905261.1_prot_XP_016455460.1_49388 or lcl_NW_015944176.1_prot_XP_016487107.1_77880 | -
R03243: 5-Amino-2-oxopentanoate:2-oxoglutarate aminotransferase | alpha-Ketoglutarate, 2-Oxoglutarate + H+, proton + L-Histidinol phosphate ⇌ Glutamate + 3-(Imidazol-4-yl)-2-oxopropyl phosphate | chloroplast | 2.6.1.9 | lcl_NW_015945827.1_prot_XP_016488189.1_78842 | -
R01163: L-histidinal:NAD+ oxidoreductase | H2O, water + NAD+ + L-histidinal → NADH + H+, proton + L-Histidine | chloroplast | 1.1.1.23 | lcl_NW_015833419.1_prot_XP_016505219.1_18579 or lcl_NW_015880098.1_prot_XP_016437398.1_33163 or lcl_NW_015890912.1_prot_XP_016445612.1_40558 or lcl_NW_015905261.1_prot_XP_016455455.1_49383 or lcl_NW_015905261.1_prot_XP_016455456.1_49384 or lcl_NW_015905261.1_prot_XP_016455457.1_49385 or lcl_NW_015905261.1_prot_XP_016455458.1_49386 or lcl_NW_015905261.1_prot_XP_016455459.1_49387 or lcl_NW_015905261.1_prot_XP_016455460.1_49388 or lcl_NW_015944176.1_prot_XP_016487107.1_77880 | -
R01159: S-adenosyl-L-methionine:L-histidine N-methyltransferase | S-Adenosylmethionine + L-Histidine → Adenosylhomocysteine + H+, proton + N(pi)-Methyl-L-histidine | chloroplast | 2.1.1.- | lcl_NW_015847405.1_prot_XP_016510071.1_22951 or lcl_NW_015880724.1_prot_XP_016437578.1_33325 or lcl_NW_015880724.1_prot_XP_016437579.1_33326 or lcl_NW_015888398.1_prot_XP_016442966.1_38176 or lcl_NW_015888398.1_prot_XP_016442967.1_38177 or lcl_NW_015920290.1_prot_XP_016469453.1_61994 or lcl_NW_015920290.1_prot_XP_016469454.1_61995 or lcl_NW_015928582.1_prot_XP_016476139.1_68003 or lcl_NW_015928582.1_prot_XP_016476141.1_68004 or lcl_NW_015951420.1_prot_XP_016491447.1_81762 or lcl_NW_015951420.1_prot_XP_016491448.1_81763 | -
R01167: L-histidine carboxy-lyase (histamine-forming) | L-Histidine → CO2, carbon dioxide + Histamine | chloroplast | 4.1.1.22 | Potri.002G069800 or Potri.005G190500 | -
R03013: L-histidinol-phosphate phosphohydrolase | H2O, water + L-Histidinol phosphate → Orthophosphate + 2 H+, proton + L-histidinol | chloroplast | 3.1.3.15 | - | -
R03457: D-erythro-1-(Imidazol-4-yl)glycerol 3-phosphate hydro-lyase | D-erythro-1-(Imidazol-4-yl)glycerol 3-phosphate → H2O, water + 3-(Imidazol-4-yl)-2-oxopropyl phosphate | chloroplast | 4.2.1.19 | LOC107791048 or LOC107814209 or lcl_NW_015807929.1_prot_XP_016495060.1_9410 or lcl_NW_015919292.1_prot_XP_016468522.1_61151 | -
R04035: Phosphoribosyl-ATP pyrophosphohydrolase | H2O, water + 1-(5-Phospho-D-ribosyl)-ATP → Diphosphate, Pyrophosphate + 3 H+, proton + Phosphoribosyl-AMP | chloroplast | 3.6.1.31 | LOC107760493 or LOC107784152 | -
R04037: 1-(5-phospho-D-ribosyl)-AMP 1,6-hydrolase | H2O, water + Phosphoribosyl-AMP → 5-(5-Phospho-D-ribosylaminoformimino)-1-(5-phosphoribosyl)-imidazole-4-carboxamide | chloroplast | 3.5.4.19 | LOC107760493 or LOC107784152 | -
R04640: N-(5'-phospho-D-ribosylformimino)-5-amino-1- (5''-phospho-D-ribosyl)-4-imidazolecarboxamide ketol-isomerase; | 5-(5-Phospho-D-ribosylaminoformimino)-1-(5-phosphoribosyl)-imidazole-4-carboxamide → N-(5'-Phospho-D-1'-ribulosylformimino)-5-amino-1-(5''-phospho-D-ribosyl)-4-imidazolecarboxamide | chloroplast | 5.3.1.16 | LOC107797505 or LOC107821260 or lcl_NW_015797279.1_prot_XP_016454550.1_4817 | -
R04558: 5-[(5-phospho-1-deoxy-D-ribulos-1-ylamino)methylideneamino]-1-(5-phospho-beta-D-ribosyl)imidazole-4-carboxamide D-erythro-1-(imidazol-4-yl)glycerol 3-phosphate-lyase (L-glutamine-hydrolysing; 5-amino-1-(5-phospho-beta-D-ribosyl)imidazole-4-carboxamide-forming) | Glutamine + N-(5'-Phospho-D-1'-ribulosylformimino)-5-amino-1-(5''-phospho-D-ribosyl)-4-imidazolecarboxamide → Glutamate + 3 H+, proton + D-erythro-1-(Imidazol-4-yl)glycerol 3-phosphate + 5-amino-1-(5-phospho-D-ribosyl)imidazole-4-carboxamide | chloroplast | 4.3.2.10 | lcl_NW_015841443.1_prot_XP_016507973.1_21045 or lcl_NW_015841443.1_prot_XP_016507974.1_21044 or lcl_NW_015893616.1_prot_XP_016447408.1_42172 | -